380_genome (pavan-kumar-s/community_modelling): L-ascorbate biosynthesis IV (animals, D-glucuronate pathway)
Organism: an organism or community that the file does not name
7 reactions and 1 gene.

reaction | equation | compartment | EC | gene rule | PMID
rxn01107_c0: D-Glucono-1,5-lactone lactonohydrolase | H2O + Gluconolactone => H+ + GLCN | cytosol | 3.1.1.17 | - | -
rxn01829_c0: L-Arabinono-1,5-lactone lactonohydrolase | H2O + L-Arabinono-1,5-lactone => H+ + L-Arabinonate | cytosol | 3.1.1.17 | - | -
rxn02100_c0: L-Gulono-1,4-lactone lactonohydrolase | H2O + L-Gulonolactone <=> H+ + Gulonate | cytosol | 3.1.1.17 | - | -
rxn01079_c0: L-Gulonate:NADP+ 6-oxidoreductase | NADP + Gulonate <=> H+ + NADPH + Glucuronate | cytosol | 1.1.1.19 | NODE_1_759885_760949 | -
rxn15212_c0: L-Gulonate:NADP+ 6-oxidoreductase | NADP + Gulonate <=> H+ + NADPH + beta-D-Glucuronic acid | cytosol | 1.1.1.19 | NODE_1_759885_760949 | -
rxn02663_c0: epsilon-Caprolactone lactonohydrolase | H2O + 2-Oxepanone => H+ + 6-Hydroxyhexanoate | cytosol | 3.1.1.17 | - | -
rxn03275_c0: L-Dehydroascorbate lactonohydrolase | H2O + Dehydroascorbate => 2,3-Dioxo-L-gulonate | cytosol | 3.1.1.17 | - | -